Mannan Metabolism in an organism or community that the file does not name
Subsystem of NT5052 (franciscozorrilla/melanie_screen_GEMs), a genome-scale metabolic model of an organism or community that the file does not name. It holds 6 reactions and 1 gene.
The model file names no subsystems; reactions are grouped by the subsystem or pathway that their identifiers have in BiGG, VMH, KEGG or MetaCyc, so a group may be only a fragment of its pathway.

1. Hydrolysis of galactomannan (extracellular) (GALMAN600a_e)
   149 H2O + Galactomannan (n=600 repeat units mannose, alpha-1,4 man) → 150 Galactomannan(n=4 repeat units mannose, alpha-1,4 man)  (extracellular space)
   Genes: NZ_JADNLF010000014_1_33

2. Hydrolysis of galactomannan (extracellular) (GALMAN600b_e)
   99 H2O + Galactomannan (n=600 repeat units mannose, alpha-1,4 man) → 100 Galactomannan(n=6 repeat units mannose, alpha-1,4 man)  (extracellular space)
   Genes: NZ_JADNLF010000014_1_33

3. Hydrolysis of galactomannan (extracellular) (GALMAN600c_e)
   124 H2O + Galactomannan (n=600 repeat units mannose, alpha-1,4 man) → 75 Galactomannan(n=4 repeat units mannose, alpha-1,4 man) + 50 Galactomannan(n=6 repeat units mannose, alpha-1,4 man)  (extracellular space)
   Genes: NZ_JADNLF010000014_1_33

4. Hydrolysis of glucomannan (extracellular) (GLCMAN600a_e)
   149 H2O + Glucomannan (n=600 repeat units, glc beta-1,4 man) → 150 Glucomannan (n=4 repeat units, glc beta-1,4 man)  (extracellular space)
   Genes: NZ_JADNLF010000014_1_33

5. Hydrolysis of glucomannan (extracellular) (GLCMAN600b_e)
   99 H2O + Glucomannan (n=600 repeat units, glc beta-1,4 man) → 100 Glucomannan (n=6 repeat units, glc beta-1,4 man)  (extracellular space)
   Genes: NZ_JADNLF010000014_1_33

6. Hydrolysis of glucomannan (extracellular) (GLCMAN600c_e)
   124 H2O + Glucomannan (n=600 repeat units, glc beta-1,4 man) → 75 Glucomannan (n=4 repeat units, glc beta-1,4 man) + 50 Glucomannan (n=6 repeat units, glc beta-1,4 man)  (extracellular space)
   Genes: NZ_JADNLF010000014_1_33